One subsystem of Homo sapiens (cnapy-org/metabolic-pathway-maps), a genome-scale metabolic model of Homo sapiens: 8 reactions and 6 genes.

1. Carbamoyl-phosphate synthase (glutamine-hydrolysing), EC 6.3.5.5
   2 ATP + L-Glutamine + H2O + Bicarbonate => 2 ADP + Carbamoyl phosphate + L-Glutamate + 2 H+ + Phosphate  (cytosol)
   Genes: CAD

2. Aspartate carbamoyltransferase, EC 2.1.3.2
   L-Aspartate + Carbamoyl phosphate <=> N-Carbamoyl-L-aspartate + H+ + Phosphate  (cytosol)
   Genes: CAD

3. Dihydroorotase, EC 3.5.2.3
   (S)-Dihydroorotate + H2O <=> N-Carbamoyl-L-aspartate + H+  (cytosol)
   Genes: CAD

4. CTP synthase (glutamine), EC 6.3.4.2
   ATP + L-Glutamine + H2O + UTP => ADP + CTP + L-Glutamate + 2 H+ + Phosphate  (cytosol)
   Genes: CTPS2 or CTPS2

5. Dihydoorotic acid dehydrogenase (quinone10)
   (S)-Dihydroorotate [cytosol] + Q10 c [mitochondria] => Orotate [cytosol] + Q10h2 c [mitochondria]
   Genes: DHODH

6. Orotate phosphoribosyltransferase, EC 2.4.2.10
   Orotidine 5'-phosphate + Diphosphate <=> Orotate + 5-Phospho-alpha-D-ribose 1-diphosphate  (cytosol)
   Genes: UMPS

7. Orotidine-5'-phosphate decarboxylase, EC 4.1.1.23
   H+ + Orotidine 5'-phosphate => CO2 + UMP  (cytosol)
   Genes: UMPS

8. Uridine kinase  ATPUridine, EC 2.7.1.213, 2.7.1.48
   ATP + Uridine => ADP + H+ + UMP  (cytosol)
   Genes: UCK2 or UCK1

Genes: CAD, CTPS2, DHODH, UMPS, UCK2, UCK1

Subsystem: Pyrimidine Biosynthesis